Cardiolipin Biosynthesis CL(22:5(4Z,7Z,10Z,13Z,16Z)/14:0/18:0/18:1(9Z)) (SMP0229590)

Organism: Homo sapiens
Category: Metabolite Pathway / Metabolic

Description
Cardiolipin (CL) is an important component of the inner mitochondrial membrane where it constitutes about 20% of the total lipid composition. It is essential for the optimal function of numerous enzymes that are involved in mitochondrial energy metabolism (Wikipedia). Cardiolipin biosynthesis occurs mainly in the mitochondria, but there also exists an alternative synthesis route for CDP-diacylglycerol that takes place in the endoplasmic reticulum. This second route may supplement this pathway. All membrane-localized enzymes are coloured dark green in the image. First, dihydroxyacetone phosphate (or glycerone phosphate) from glycolysis is used by the cytosolic enzyme glycerol-3-phosphate dehydrogenase [NAD(+)] to synthesize sn-glycerol 3-phosphate. Second, the mitochondrial outer membrane enzyme glycerol-3-phosphate acyltransferase esterifies an acyl-group to the sn-1 position of sn-glycerol 3-phosphate to form 1-acyl-sn-glycerol 3-phosphate (lysophosphatidic acid or LPA). Third, the enzyme 1-acyl-sn-glycerol-3-phosphate acyltransferase converts LPA into phosphatidic acid (PA or 1,2-diacyl-sn-glycerol 3-phosphate) by esterifying an acyl-group to the sn-2 position of the glycerol backbone. PA is then transferred to the inner mitochondrial membrane to continue cardiolipin synthesis. Fourth, magnesium-dependent phosphatidate cytidylyltransferase catalyzes the conversion of PA into CDP-diacylglycerol. Fifth, CDP-diacylglycerol--glycerol-3-phosphate 3-phosphatidyltransferase synthesizes phosphatidylglycerophosphate (PGP). Sixth, phosphatidylglycerophosphatase and protein-tyrosine phosphatase dephosphorylates PGP to form phosphatidylglycerol (PG). Last, cardiolipin synthase catalyzes the synthesis of cardiolipin by transferring a phosphatidyl group from a second CDP-diacylglycerol to PG. It requires a divalent metal cation cofactor.

Proteins
Glycerol-3-phosphate dehydrogenase [NAD(+)], cytoplasmic (GPD1, P21695); 1-Acyl-sn-glycerol-3-phosphate acyltransferase epsilon (AGPAT5, Q9NUQ2); Phosphatidate cytidylyltransferase 2 (CDS2, O95674); CDP-diacylglycerol--glycerol-3-phosphate 3-phosphatidyltransferase, mitochondrial (PGS1, Q32NB8); Phosphatidylglycerophosphatase and protein-tyrosine phosphatase 1 (PTPMT1, Q8WUK0); Cardiolipin synthase (CRLS1, Q9UJA2); Glycerol-3-phosphate acyltransferase

Genes in the diagram
GPAM

Metabolites
CDP-DG(18:0/18:1(9Z)); Coenzyme A; Cytidine monophosphate; Cytidine triphosphate; Dihydroxyacetone phosphate; Glycerol 3-phosphate; Hydrogen Ion; LysoPA(22:5(4Z,7Z,10Z,13Z,16Z)/0:0); NAD; NADH; Osbondoyl-CoA; PA(22:5(4Z,7Z,10Z,13Z,16Z)/14:0); PG(16:0/16:0); Phosphate; Pyrophosphate; Tetradecanoyl-CoA ; Water

Reactions among these elements
1. Dihydroxyacetone phosphate + NADH => Glycerol 3-phosphate + NAD; catalysed by Glycerol-3-phosphate dehydrogenase [NAD(+)], cytoplasmic (GPD1)
2. Osbondoyl-CoA + Glycerol 3-phosphate => Coenzyme A + LysoPA(22:5(4Z,7Z,10Z,13Z,16Z)/0:0); catalysed by Glycerol-3-phosphate acyltransferase (GPAM)

References
PMID 16678169, PMID 21173190, PMID 22409430, PMID 18238778, PMID 16460752, PMID 24549054, PMID 7772607, PMID 14702039, PMID 17974005